Cardiolipin Biosynthesis CL(15:0/16:0/i-19:0/i-21:0) (SMP0279264)

Organism: Mus musculus
Category: Metabolite Pathway / Metabolic

Summary
Cardiolipin (CL) is an important component of the inner mitochondrial membrane where it constitutes about 20% of the total lipid composition. It is essential for the optimal function of numerous enzymes that are involved in mitochondrial energy metabolism (Wikipedia). Cardiolipin biosynthesis occurs mainly in the mitochondria, but there also exists an alternative synthesis route for CDP-diacylglycerol that takes place in the endoplasmic reticulum. This second route may supplement this pathway. All membrane-localized enzymes are coloured dark green in the image. First, dihydroxyacetone phosphate (or glycerone phosphate) from glycolysis is used by the cytosolic enzyme glycerol-3-phosphate dehydrogenase [NAD(+)] to synthesize sn-glycerol 3-phosphate. Second, the mitochondrial outer membrane enzyme glycerol-3-phosphate acyltransferase esterifies an acyl-group to the sn-1 position of sn-glycerol 3-phosphate to form 1-acyl-sn-glycerol 3-phosphate (lysophosphatidic acid or LPA). Third, the enzyme 1-acyl-sn-glycerol-3-phosphate acyltransferase converts LPA into phosphatidic acid (PA or 1,2-diacyl-sn-glycerol 3-phosphate) by esterifying an acyl-group to the sn-2 position of the glycerol backbone. PA is then transferred to the inner mitochondrial membrane to continue cardiolipin synthesis. Fourth, magnesium-dependent phosphatidate cytidylyltransferase catalyzes the conversion of PA into CDP-diacylglycerol. Fifth, CDP-diacylglycerol--glycerol-3-phosphate 3-phosphatidyltransferase synthesizes phosphatidylglycerophosphate (PGP). Sixth, phosphatidylglycerophosphatase and protein-tyrosine phosphatase dephosphorylates PGP to form phosphatidylglycerol (PG). Last, cardiolipin synthase catalyzes the synthesis of cardiolipin by transferring a phosphatidyl group from a second CDP-diacylglycerol to PG. It requires a divalent metal cation cofactor.

Reactions among these elements
1. Dihydroxyacetone phosphate + NADH => Glycerol 3-phosphate + NAD; catalysed by Glycerol-3-phosphate dehydrogenase [NAD(+)], cytoplasmic (Gpd1)
2. CDP-DG(15:0/16:0) + Glycerol 3-phosphate => PGP(15:0/16:0) + Cytidine monophosphate; catalysed by CDP-diacylglycerol--glycerol-3-phosphate 3-phosphatidyltransferase, mitochondrial
3. Pentadecanoyl-CoA + Glycerol 3-phosphate => Coenzyme A + LysoPA(15:0/0:0); catalysed by Glycerol-3-phosphate acyltransferase (Gpam), glycerol-3-phosphate acyltransferase

Proteins
Glycerol-3-phosphate dehydrogenase [NAD(+)], cytoplasmic (Gpd1, P13707); Glycerol-3-phosphate dehydrogenase [NAD(+)], cytoplasmic (Gpd1, Q5DTS5); 1-Acyl-sn-glycerol-3-phosphate acyltransferase epsilon (Agpat5, Q9D1E8); 1-acyl-sn-glycerol-3-phosphate acyltransferase epsilon (Agpat5, Q8CGN6); Phosphatidate cytidylyltransferase 2 (Cds2, Q99L43); Phosphatidate cytidylyltransferase 2 (Cds2, Q6NSU1); CDP-diacylglycerol--glycerol-3-phosphate 3-phosphatidyltransferase, mitochondrial (Pgs1, Q8BHF7); CDP-diacylglycerol--glycerol-3-phosphate 3-phosphatidyltransferase, mitochondrial (Pgs1, Q8R4R7); Phosphatidylglycerophosphatase and protein-tyrosine phosphatase 1 (Ptpmt1, Q66GT5); Phosphatidylglycerophosphatase and protein-tyrosine phosphatase 1 (Ptpmt1, Q9D622); Glycerol-3-phosphate acyltransferase; Cardiolipin synthase

Genes in the diagram
Gpam, Crls1

Metabolites
CDP-DG(15:0/16:0); CDP-DG(i-19:0/i-21:0); Coenzyme A; Cytidine monophosphate; Cytidine triphosphate; Dihydroxyacetone phosphate; Glycerol 3-phosphate; Hydrogen Ion; LysoPA(15:0/0:0); NAD; NADH; PA(15:0/16:0); Pentadecanoyl-CoA; PG(16:0/16:0); PGP(15:0/16:0); Phosphate; Pyrophosphate; Water

References
PMID 3027100, PMID 3755721, PMID 3015943, PMID 1721057, PMID 16682971, PMID 16141072